Ubiquinone and other terpenoid-quinone biosynthesis - Rhodopseudomonas palustris BisA53
KEGG pathway rpe00130
Organism: Rhodopseudomonas palustris BisA53 (Prokaryotes > Bacteria > Alphaproteobacteria > Rhodopseudomonas)
Genes are placed on KEGG's reference pathway by orthology. The organism may not use every step.
Class: Metabolism > Metabolism of cofactors and vitamins

Ubiquinone biosynthesis, O2-independent, prokaryotes, chorismate (+ polyprenyl-PP) => ubiquinol (module M00989, partly present)
Step 1: Chorismate <=> 4-Hydroxybenzoate. Reaction R01302. No gene is listed for this step.
Step 2: 4-Hydroxybenzoate + all-trans-Polyprenyl diphosphate => 4-Hydroxy-3-polyprenylbenzoate. all-trans-Polyprenyl diphosphate + 4-Hydroxybenzoate <=> 4-Hydroxy-3-polyprenylbenzoate + Diphosphate (R05000, EC 2.5.1.39). Catalysed by 4-hydroxybenzoate polyprenyltransferase: RPE_0875.
Step 3: 4-Hydroxy-3-polyprenylbenzoate => 2-Polyprenylphenol. 2-Polyprenylphenol + CO2 <=> 4-Hydroxy-3-polyprenylbenzoate (R04985, EC 4.1.1.98). Catalysed by 4-hydroxy-3-polyprenylbenzoate decarboxylase: RPE_4742; flavin prenyltransferase: RPE_4743.
Step 4: 2-Polyprenylphenol => 2-Polyprenyl-6-hydroxyphenol. 2-Polyprenylphenol + Prephenate + Acceptor <=> 2-Polyprenyl-6-hydroxyphenol + Phenylpyruvate + CO2 + Reduced acceptor (R13439, EC 1.97.1.15). Catalysed by 2-(all-trans-polyprenyl)phenol 6-hydroxylase (prephenate) UbiU: RPE_4740; 2-(all-trans-polyprenyl)phenol 6-hydroxylase (prephenate) UbiV: RPE_4739.
Step 5: 2-Polyprenyl-6-hydroxyphenol => 2-Polyprenyl-6-methoxyphenol. 2-Polyprenyl-6-hydroxyphenol + S-Adenosyl-L-methionine <=> 2-Polyprenyl-6-methoxyphenol + S-Adenosyl-L-homocysteine (R08769, EC 2.1.1.222). Catalysed by 2-polyprenyl-6-hydroxyphenyl methylase / 3-demethylubiquinone-9 3-methyltransferase: RPE_0157.
Step 6: 2-Polyprenyl-6-methoxyphenol => 2-Methoxy-6-all-trans-polyprenyl-1,4-benzoquinol. 2-Polyprenyl-6-methoxyphenol + Prephenate + Acceptor <=> 2-Methoxy-6-all-trans-polyprenyl-1,4-benzoquinol + Phenylpyruvate + CO2 + Reduced acceptor (R13440, EC 1.97.1.15). Catalysed by 2-(all-trans-polyprenyl)phenol 6-hydroxylase (prephenate) UbiU: RPE_4740; 2-(all-trans-polyprenyl)phenol 6-hydroxylase (prephenate) UbiV: RPE_4739.
Step 7: 2-Methoxy-6-all-trans-polyprenyl-1,4-benzoquinol => 5-Methoxy-2-methyl-3-(all-trans-polyprenyl)benzene-1,4-diol. S-Adenosyl-L-methionine + 2-Methoxy-6-all-trans-polyprenyl-1,4-benzoquinol <=> S-Adenosyl-L-homocysteine + 5-Methoxy-2-methyl-3-(all-trans-polyprenyl)benzene-1,4-diol (R09737, EC 2.1.1.201). Catalysed by demethylmenaquinone methyltransferase / 2-methoxy-6-polyprenyl-1,4-benzoquinol methylase: RPE_0470.
Step 8: 5-Methoxy-2-methyl-3-(all-trans-polyprenyl)benzene-1,4-diol => 3-Demethylubiquinol. 5-Methoxy-2-methyl-3-(all-trans-polyprenyl)benzene-1,4-diol + Prephenate + Acceptor <=> 3-Demethylubiquinol + Phenylpyruvate + CO2 + Reduced acceptor (R13441, EC 1.97.1.15). Catalysed by 2-(all-trans-polyprenyl)phenol 6-hydroxylase (prephenate) UbiU: RPE_4740; 2-(all-trans-polyprenyl)phenol 6-hydroxylase (prephenate) UbiV: RPE_4739.
Step 9: 3-Demethylubiquinol => Ubiquinol. S-Adenosyl-L-methionine + 3-Demethylubiquinol <=> S-Adenosyl-L-homocysteine + Ubiquinol (R12657, EC 2.1.1.64). Catalysed by 2-polyprenyl-6-hydroxyphenyl methylase / 3-demethylubiquinone-9 3-methyltransferase: RPE_0157.

Further reactions
Demethylmenaquinol => Menaquinol. Demethylmenaquinol + S-Adenosyl-L-methionine <=> Menaquinol + S-Adenosyl-L-homocysteine (R09736, EC 2.1.1.163). Catalysed by demethylmenaquinone methyltransferase / 2-methoxy-6-polyprenyl-1,4-benzoquinol methylase: RPE_0470.
2-Polyprenyl-6-methoxyphenol => 2-Methoxy-6-all-trans-polyprenyl-1,4-benzoquinol. 2-Polyprenyl-6-methoxyphenol + Oxygen <=> 2-Methoxy-6-all-trans-polyprenyl-1,4-benzoquinol + H2O (R12658, EC 1.14.13.-). Catalysed by 2-octaprenyl-6-methoxyphenol hydroxylase: RPE_0407, RPE_2797.
Phylloquinone => Phylloquinol. Phylloquinone + NADH + H+ <=> Phylloquinol + NAD+ (R03816, EC 1.6.5.2). Catalysed by NAD(P)H dehydrogenase (quinone): RPE_0710.
Menaquinone => Menaquinol. Menaquinone + H+ + NADH <=> Menaquinol + NAD+ (R02964, EC 1.6.5.2). Catalysed by NAD(P)H dehydrogenase (quinone): RPE_0710.
4-Hydroxybenzoyl-CoA => 4-Hydroxybenzoate. 4-Hydroxybenzoyl-CoA + H2O <=> 4-Hydroxybenzoate + CoA (R01301, EC 3.1.2.23). Catalysed by 4-hydroxybenzoyl-CoA thioesterase: RPE_3801.
2-Polyprenyl-6-methoxyphenol + Oxygen <=> 2-Polyprenyl-6-methoxy-1,4-benzoquinone + H2O (R08773, EC 1.14.13.-). Catalysed by 2-octaprenyl-6-methoxyphenol hydroxylase: RPE_0407, RPE_2797.
2-Polyprenyl-6-methoxy-1,4-benzoquinone + S-Adenosyl-L-methionine <=> 2-Polyprenyl-3-methyl-6-methoxy-1,4-benzoquinone + S-Adenosyl-L-homocysteine (R08774). Catalysed by demethylmenaquinone methyltransferase / 2-methoxy-6-polyprenyl-1,4-benzoquinol methylase: RPE_0470.

Other genes on the map
RPE_4741: conserved hypothetical protein [K24843]
